Path2Models BMID000000141960: Biosynthesis of type II polyketide products
Organism: Xanthomonas campestris pv. campestris (strain ATCC 33913 / NCPPB 528 / LMG 568)
1 reaction and 1 gene.
The model assigns no subsystems; reactions are grouped by the KEGG pathway of their KEGG reaction, so a group may be only a fragment of its pathway. Arrows are two-way because the pipeline did not curate directions.

1. FMNH2:NAD+ oxidoreductase, EC 1.5.1.-, 1.5.1.29, 1.5.1.39, 1.5.1.41, 1.5.1.42
   2 H(+) + NADH(2-) + flavin mononucleotide <-> FMNH2 + NAD(+)  (intracellular)
   Genes: XCC0316
   KEGG R05705